Drug metabolism in Homo sapiens (part 1 of 4)
Subsystem of blankName (saracardoso/Metabolic_Models), a genome-scale metabolic model of Homo sapiens. It holds 572 reactions and 55 genes.

reaction | equation | compartment | EC | gene rule | PMID
MAR12336: uptake of 1-OH-midazolam-glucuronide into hepatocytes | 1'-OH-midazolam-glucuronide [extracellular] -> 1'-OH-midazolam-glucuronide [cytosol] | several | - | - | 17498391 Closed in the default model.
MAR12371: beta oxidation of 3-S-hydroxy-pravastatin-CoA to tatranor-CoA derivative in hepatocytes, mitochondria | 2 CoA + 2 FAD + 2 H2O + 2 NAD+ + 3'-S-hydroxy-pravastatin-CoA -> 2 acetyl-CoA + 2 FADH2 + 2 H+ + 2 NADH + O2 + 3'-S-hydroxy-pravastatin-tetranor-CoA | mitochondria | 1.3.99.-, 4.2.1.17, 1.1.1.211, 2.3.1.16 | ACADVL or HADHA or HADHB | 1680649
MAR12897: 3HPVSTETCOAitm | 3'-S-hydroxy-pravastatin-tetranor-CoA [mitochondria] <-> 3'-S-hydroxy-pravastatin-tetranor-CoA [cytosol] | several | - | - | -
MAR12992: 3HPVSTEThc | H2O + 3'-S-hydroxy-pravastatin-tetranor-CoA -> CoA + H+ + 3'-S-hydroxy-pravastatin-tetranor | cytosol | - | - | -
MAR12373: efflux of 3-S-hydroxy-pravastatin-tetranor into bile | ATP [cytosol] + H2O [cytosol] + 3'-S-hydroxy-pravastatin-tetranor [cytosol] -> ADP [cytosol] + H+ [cytosol] + Pi [cytosol] + 3'-S-hydroxy-pravastatin-tetranor [extracellular] | several | - | ABCC2 or ABCB11 or ABCG2 | 16714062, 17177112 Closed in the default model.
MAR12374: exit of 3-S-hydroxy-pravastatin-tetranor into hepatic vein | 3'-S-hydroxy-pravastatin-tetranor [cytosol] <-> 3'-S-hydroxy-pravastatin-tetranor [extracellular] | several | - | - | 1680649, 11192473, 9804052, 16714062, 18563955
MAR12386: formation of 3-methoxy-acetaminophen in hepatocytes | SAM + 3-hydroxy-acetaminophen -> H+ + SAH + 3-methoxy-acetaminophen | cytosol | - | - | 6705983, 3936286, 12418493 Closed in the default model.
MAR12836: sulphation of 3-methoxy-acetaminophen in hepatocytes | PAPS + SAH + 3-methoxy-acetaminophen -> PAP + SAM + sulphate-conjugate-3-methoxy-acetaminophen | cytosol | - | - | 1026559, 11215692 Closed in the default model.
MAR12837: efflux of sulphate-conjugate-3-methoxy-acetaminophen into hepatic vein | ATP [cytosol] + H2O [cytosol] + sulphate-conjugate-3-methoxy-acetaminophen [cytosol] -> ADP [cytosol] + H+ [cytosol] + Pi [cytosol] + sulphate-conjugate-3-methoxy-acetaminophen [extracellular] | several | - | - | 1026559, 11215692 Closed in the default model.
MAR12901: 3MEACMPitr | 3-methoxy-acetaminophen [cytosol] -> 3-methoxy-acetaminophen [endoplasmic reticulum] | several | - | - | - Closed in the default model.
MAR12728: glucuronidation of 3-methoxy-acetaminophen in hepatocytes | SAH + UDP-glucuronate + 3-methoxy-acetaminophen -> SAM + UDP + glucuronide-conjugate of 3-methoxy-acetaminophen | endoplasmic reticulum | 2.4.1.17 | UGT1A6 or UGT1A9 or UGT1A1 | 1026559, 11215692 Closed in the default model.
MAR12388: efflux of 3-OH-acetaminophen into hepatic vein | ATP [cytosol] + H2O [cytosol] + 3-hydroxy-acetaminophen [cytosol] -> ADP [cytosol] + H+ [cytosol] + Pi [cytosol] + 3-hydroxy-acetaminophen [extracellular] | several | - | - | 1026559, 11215692 Closed in the default model.
MAR12409: oxidation of 3-alpha-iso-pravastatin to 5,6-epoxy-3-alpha-iso-pravastatin in hepatocytes | H+ + NADPH + O2 + 3-alpha-iso-pravastatin -> H2O + NADP+ + 5,6-epoxy-3-alpha-iso-pravastatin | endoplasmic reticulum | 1.14.13.- | CYP3A4 | 9929499, 1680649, 9804052, 11192474 Closed in the default model.
MAR12909: 56EPPVSitr | 5,6-epoxy-3-alpha-iso-pravastatin [endoplasmic reticulum] -> 5,6-epoxy-3-alpha-iso-pravastatin [cytosol] | several | - | - | - Closed in the default model.
MAR12410: efflux of 5,6-epoxy-3-alpha-iso-pravastatin into bile | ATP [cytosol] + H2O [cytosol] + 5,6-epoxy-3-alpha-iso-pravastatin [cytosol] -> ADP [cytosol] + H+ [cytosol] + Pi [cytosol] + 5,6-epoxy-3-alpha-iso-pravastatin [extracellular] | several | - | ABCC2 or ABCB11 or ABCG2 | 16714062, 17177112 Closed in the default model.
MAR12411: exit of 5,6-epoxy-3-alpha-iso-pravastatin into hepatic vein | 5,6-epoxy-3-alpha-iso-pravastatin [cytosol] -> 5,6-epoxy-3-alpha-iso-pravastatin [extracellular] | several | - | - | 1680649, 11192473, 9804052, 16714062, 18563955 Closed in the default model.
MAR12413: exit of 5-hydroxy-fluvastatin-glucuronide into hepatic vein for excretion in urine | 5-hydroxy-fluvastatin-glucuronide [cytosol] -> 5-hydroxy-fluvastatin-glucuronide [extracellular] | several | - | - | 8104114, 11368292 Closed in the default model.
MAR12425: conversion of 6-beta-carboxy simvastatin lactone to acid form | H2O + 6'-beta-carboxy-simvastatin-lactone form -> H+ + 6'-beta-carboxy-simvastatin-acid form | cytosol | 3.1.1.2 | PON3 | 1976071, 9321523 Closed in the default model.
MAR12426: efflux of 6-beta-carboxy-simvastatin-acid form into bile | ATP [cytosol] + H2O [cytosol] + 6'-beta-carboxy-simvastatin-acid form [cytosol] -> ADP [cytosol] + H+ [cytosol] + Pi [cytosol] + 6'-beta-carboxy-simvastatin-acid form [extracellular] | several | - | - | - Closed in the default model.
MAR12433: uptake of 6-beta-hydroxy-lovastatin by hepatocytes | 6'-beta-hydroxy-lovastatin lactone form [extracellular] -> 6'-beta-hydroxy-lovastatin lactone form [cytosol] | several | - | - | 16714062, 19785645 Closed in the default model.
MAR12432: conversion of lactone form of 6-beta-hydroxy-lovastatin to acid form | H2O + 6'-beta-hydroxy-lovastatin lactone form -> H+ + 6'-beta-hydroxy-lovastatin-acid form | cytosol | 3.1.1.2 | PON3 | 7905377 Closed in the default model.
MAR12753: acid catalyzed rearrangement of 6-beta-hydroxy-lovastatin-acid form | 6'-beta-hydroxy-lovastatin-acid form -> 3'-hydroxy-iso-delta-4',5'-hydroxy acid form of lovastatin | cytosol | - | - | 7905377 Closed in the default model.
MAR12754: release of 3-hydroxy-iso-delta-4,5-hydroxy acid form of lovastatin into bile | ATP [cytosol] + H2O [cytosol] + 3'-hydroxy-iso-delta-4',5'-hydroxy acid form of lovastatin [cytosol] -> ADP [cytosol] + H+ [cytosol] + Pi [cytosol] + 3'-hydroxy-iso-delta-4',5'-hydroxy acid form of lovastatin [extracellular] | several | - | ABCB1 | - Closed in the default model.
MAR12434: conversion of 6-beta-hydroxy-methyl simvastatin lactone to acid form | H2O + 6'-beta-hydroxy-methyl-simvastatin-lactone form -> H+ + 6'-beta-hydroxy-methyl-simvastatin-acid form | cytosol | 3.1.1.2 | PON3 | 1976071, 9321523 Closed in the default model.
MAR12435: efflux of 6-beta-hydroxy-methyl-simvastatin-acid into bile | ATP [cytosol] + H2O [cytosol] + 6'-beta-hydroxy-methyl-simvastatin-acid form [cytosol] -> ADP [cytosol] + H+ [cytosol] + Pi [cytosol] + 6'-beta-hydroxy-methyl-simvastatin-acid form [extracellular] | several | - | - | - Closed in the default model.
MAR12442: uptake of 6-exomethylene-lovastatin by hepatocytes | 6'-exomethylene-lovastatin lactone form [extracellular] -> 6'-exomethylene-lovastatin lactone form [cytosol] | several | - | - | 16714062, 19785645 Closed in the default model.
MAR12440: conversion of lactone form of 6-exomethylene-lovastatin to acid form | H2O + 6'-exomethylene-lovastatin lactone form -> H+ + 6'-exomethylene-lovastatin-acid form | cytosol | 3.1.1.2 | PON3 | 9929499, 15772423, 1929403 Closed in the default model.
MAR12441: release of 6-exomethylene-lovastatin-acid form into bile | ATP [cytosol] + H2O [cytosol] + 6'-exomethylene-lovastatin-acid form [cytosol] -> ADP [cytosol] + H+ [cytosol] + Pi [cytosol] + 6'-exomethylene-lovastatin-acid form [extracellular] | several | - | ABCB1 | - Closed in the default model.
MAR12445: exit of 6-hydroxy-fluvastatin-glucuronide into hepatic vein for excretion in urine | 6-hydroxy-fluvastatin-glucuronide [cytosol] -> 6-hydroxy-fluvastatin-glucuronide [extracellular] | several | - | - | 8104114, 11368292 Closed in the default model.
MAR12447: efflux of 6-hydroxy-fluvastatin into bile for excretion into faeces | ATP [cytosol] + H2O [cytosol] + 6-hydroxy-fluvastatin [cytosol] -> ADP [cytosol] + H+ [cytosol] + Pi [cytosol] + 6-hydroxy-fluvastatin [extracellular] | several | - | - | - Closed in the default model.
MAR12457: oxidation of 3-alpha-iso-pravastatin to 7-hydroxy-3-alpha-iso-pravastatin in hepatocytes | H+ + NADPH + O2 + 3-alpha-iso-pravastatin -> H2O + NADP+ + 7-hydroxy-3-alpha-iso-pravastatin | endoplasmic reticulum | 1.14.13.- | CYP3A4 | 9929499, 1680649, 9804052, 11192474 Closed in the default model.
MAR12925: 7HPVSitr | 7-hydroxy-3-alpha-iso-pravastatin [endoplasmic reticulum] -> 7-hydroxy-3-alpha-iso-pravastatin [cytosol] | several | - | - | - Closed in the default model.
MAR12458: efflux of 7-hydroxy-3-alpha-iso-pravastatin into bile | ATP [cytosol] + H2O [cytosol] + 7-hydroxy-3-alpha-iso-pravastatin [cytosol] -> ADP [cytosol] + H+ [cytosol] + Pi [cytosol] + 7-hydroxy-3-alpha-iso-pravastatin [extracellular] | several | - | ABCC2 or ABCB11 or ABCG2 | 16714062, 17177112 Closed in the default model.
MAR12459: exit of 7-hydroxy-3-alpha-iso-pravastatin into hepatic vein | 7-hydroxy-3-alpha-iso-pravastatin [cytosol] -> 7-hydroxy-3-alpha-iso-pravastatin [extracellular] | several | - | - | 1680649, 11192473, 9804052, 16714062, 18563955 Closed in the default model.
MAR12460: uptake of allopurinol by the enterocytes | H+ [extracellular] + allopurinol [extracellular] -> H+ [cytosol] + allopurinol [cytosol] | several | - | SLC28A3 | 17655371 Closed in the default model.
MAR12472: oxidation of allopurinol to oxypurinol in hepatocytes | H2O + O2 + allopurinol -> H2O2 + oxypurinol | cytosol | 1.17.3.2, 1.2.3.1 | AOX1 or XDH | 17655371
MAR12802: conjugation of oxypurinol to oxypurinol-1-riboside | oxypurinol + udp-ribose -> H+ + UDP + oxypurinol-1-riboside | cytosol | - | - | 17655371 Closed in the default model.
MAR12804: release of oxypurinol-1-riboside into hepatic vein | oxypurinol-1-riboside [cytosol] -> oxypurinol-1-riboside [extracellular] | several | - | - | 17655371 Closed in the default model.
MAR12803: conjugation of oxypurinol to oxypurinol-7-riboside | oxypurinol + udp-ribose -> H+ + UDP + oxypurinol-7-riboside | cytosol | - | - | 17655371 Closed in the default model.
MAR12805: release of oxypurinol-7-riboside into hepatic vein | oxypurinol-7-riboside [cytosol] -> oxypurinol-7-riboside [extracellular] | several | - | - | 17655371 Closed in the default model.
MAR12807: release of oxypurinol into portal blood | H+ [cytosol] + oxypurinol [cytosol] <-> H+ [extracellular] + oxypurinol [extracellular] | several | - | - | 17655371
MAR12806: uptake of oxypurinol by hepatocytes | oxypurinol [extracellular] -> oxypurinol [cytosol] | several | - | SLC22A7 | 17655371 Closed in the default model.
MAR12473: uptake of allopurinol by the hepatocytes | allopurinol [extracellular] <-> allopurinol [cytosol] | several | - | SLC22A7 | 17655371
MAR12471: uptake of allopurinol by the enterocytes | Na+ [extracellular] + allopurinol [extracellular] -> Na+ [cytosol] + allopurinol [cytosol] | several | - | SLC28A2 or SLC28A1 or SLC28A3 | 14625347, 17722647 Closed in the default model.
MAR12480: efflux of AM1Ac-cyclosporine into hepatic vein | AM1Ac (cyclosporine) [cytosol] -> AM1Ac (cyclosporine) [extracellular] | several | - | - | 1788988, 8361996, 8595701, 3276417 Closed in the default model.
MAR12496: efflux of AM1c-glucuronide into bile | ATP [cytosol] + H2O [cytosol] + AM1c-glucuronide (cyclosporine) [cytosol] -> ADP [cytosol] + H+ [cytosol] + Pi [cytosol] + AM1c-glucuronide (cyclosporine) [extracellular] | several | - | - | 8361996, 8595701, 3276417, 1788988 Closed in the default model.
MAR12526: release of S-carboxy ibuprofen glucuronide into hepatic vein | S-carboxy ibuprofen glucuronide [cytosol] -> S-carboxy ibuprofen glucuronide [extracellular] | several | - | - | 9515184 Closed in the default model.
MAR12561: de-lactonization of cerivastatin-M31 to cerivastatin-M23 in hepatocytes | H+ + H2O + SAH + cerivastatin-M31 -> SAM + cerivastatin-M23 | cytosol | - | - | 9172950, 11950779, 15801541 Closed in the default model.
MAR12545: efflux of cerivastatin-M23 into bile | ATP [cytosol] + H2O [cytosol] + cerivastatin-M23 [cytosol] -> ADP [cytosol] + H+ [cytosol] + Pi [cytosol] + cerivastatin-M23 [extracellular] | several | - | ABCG2 | - Closed in the default model.
MAR12546: exit of cerivastatin-M23 into hepatic vein | cerivastatin-M23 [cytosol] -> cerivastatin-M23 [extracellular] | several | - | - | 10976657 Closed in the default model.
MAR12563: exit of deoxy-fluvastatin-dinor into hepatic vein for excretion in urine | deoxy-fluvastatin-dinor [cytosol] -> deoxy-fluvastatin-dinor [extracellular] | several | - | - | 8104114, 11368292 Closed in the default model.
MAR12565: efflux of N-desisopropyl-fluvastatin into bile for excretion into faeces | ATP [cytosol] + H2O [cytosol] + N-desisopropyl-fluvastatin [cytosol] -> ADP [cytosol] + H+ [cytosol] + Pi [cytosol] + N-desisopropyl-fluvastatin [extracellular] | several | - | - | - Closed in the default model.
MAR12573: efflux of 31-O-Desmethyl,19-Hydroxy,37, 39-Epoxy-tacrolimus into bile | ATP [cytosol] + H2O [cytosol] + 31-O-Desmethyl,19-Hydroxy,37, 39-Epoxy-tacrolimus [cytosol] -> ADP [cytosol] + H+ [cytosol] + Pi [cytosol] + 31-O-Desmethyl,19-Hydroxy,37, 39-Epoxy-tacrolimus [extracellular] | several | - | - | 10348790, 17965516, 12190331, 7534100 Closed in the default model.
MAR12574: exit of 31-O-Desmethyl,19-Hydroxy,37, 39-Epoxy-tacrolimus into hepatic vein | 31-O-Desmethyl,19-Hydroxy,37, 39-Epoxy-tacrolimus [cytosol] -> 31-O-Desmethyl,19-Hydroxy,37, 39-Epoxy-tacrolimus [extracellular] | several | - | - | 10348790, 17965516, 12190331, 7534100 Closed in the default model.
MAR12722: exit of des-isopropyl-dihydro-fluvastatin-tetranor-glucuronide into hepatic vein for excretion in urine | des-isopropyl-dihydro-fluvastatin-tetranor-glucuronide [cytosol] -> des-isopropyl-dihydro-fluvastatin-tetranor-glucuronide [extracellular] | several | - | - | 8104114, 11368292 Closed in the default model.
MAR12723: exit of des-isopropyl-dihydro-fluvastatin-tetranor into hepatic vein for excretion in urine | des-isopropyl-dihydro-fluvastatin-tetranor [cytosol] -> des-isopropyl-dihydro-fluvastatin-tetranor [extracellular] | several | - | - | 8104114, 11368292 Closed in the default model.
MAR12729: efflux of glucuronide-conjugate of 3-methoxy-acetaminophen into hepatic vein | ATP [cytosol] + H2O [cytosol] + glucuronide-conjugate of 3-methoxy-acetaminophen [cytosol] -> ADP [cytosol] + H+ [cytosol] + Pi [cytosol] + glucuronide-conjugate of 3-methoxy-acetaminophen [extracellular] | several | - | - | 1026559, 11215692 Closed in the default model.
MAR12733: efflux of glucuronide-thiomethyl-acetaminophen conjugate into hepatic vein | ATP [cytosol] + H2O [cytosol] + glucuronide-thiomethyl-acetaminophen conjugate [cytosol] -> ADP [cytosol] + H+ [cytosol] + Pi [cytosol] + glucuronide-thiomethyl-acetaminophen conjugate [extracellular] | several | - | - | 1026559, 11215692 Closed in the default model.
MAR12742: uptake of ibuprofen-R into hepatocytes | urate [cytosol] + ibuprofen-R [extracellular] -> urate [extracellular] + ibuprofen-R [cytosol] | several | - | - | 9918568, 21389119, 10462545, 18309312, 12883891 Closed in the default model.
MAR12737: thioesterification of ibuprofen_R in hepatocytes | ATP + CoA + ibuprofen-R -> AMP + PPi + ibuprofen-CoA-R form | cytosol | 6.2.1.3 | ACSL1 | 10725307, 1859831, 8381432, 18988084 Closed in the default model.
MAR12741: chiral conversion of R to S form of iburpofen in hepatocytes | ibuprofen-CoA-R form -> ibuprofen-CoA-S form | cytosol | 5.1.99.4 | AMACR | 8381432, 19949916 Closed in the default model.
MAR12744: hydrolysis of ibuprofen-CoA in hepatocytes | H2O + ibuprofen-CoA-S form -> CoA + H+ + ibuprofen-S | cytosol | 3.1.2.2, 3.1.2.27, 3.1.2.- | ACOT8 or ACOT2 or ACOT11 or ACOT4 | 9299485 Closed in the default model.
MAR12750: biliary excretion of ibuprofen from hepatocytes | ATP [cytosol] + H2O [cytosol] + ibuprofen-S [cytosol] -> ADP [cytosol] + H+ [cytosol] + Pi [cytosol] + ibuprofen-S [extracellular] | several | - | - | 20032540 Closed in the default model.
MAR12751: uptake of ibuprofen-S into hepatocytes | urate [cytosol] + ibuprofen-S [extracellular] -> urate [extracellular] + ibuprofen-S [cytosol] | several | - | - | 9918568, 21389119, 10462545, 18309312, 12883891 Closed in the default model.
MAR12956: IBUP_Sitr | ibuprofen-S [cytosol] -> ibuprofen-S [endoplasmic reticulum] | several | - | - | - Closed in the default model.
MAR12736: glucuronidation of ibuprofen in hepatocytes | UDP-glucuronate + ibuprofen-S -> UDP + ibuprofen acyl glucuronide | endoplasmic reticulum | 2.4.1.17 | UGT2B7 or UGT1A9 or UGT1A3 | 21862693, 11154740, 10836148, 20926620 Closed in the default model.
MAR12957: IBUPGLUCitr | ibuprofen acyl glucuronide [endoplasmic reticulum] -> ibuprofen acyl glucuronide [cytosol] | several | - | - | - Closed in the default model.
MAR12735: release of iboprofen acyl glucuronides into the portal blood | ATP [cytosol] + H2O [cytosol] + ibuprofen acyl glucuronide [cytosol] -> ADP [cytosol] + H+ [cytosol] + Pi [cytosol] + ibuprofen acyl glucuronide [extracellular] | several | - | - | 19889793 Closed in the default model.
MAR12734: uptake of ibuprofen acyl glucuronide into hepatocytes | ibuprofen acyl glucuronide [extracellular] -> ibuprofen acyl glucuronide [cytosol] | several | - | - | - Closed in the default model.
MAR12746: oxidation of S-ibuprofen to 1-hydroxy ibuprofen | H+ + NADPH + O2 + ibuprofen-S -> H2O + NADP+ + 1-hydroxy S-ibuprofen | endoplasmic reticulum | 1.14.13.- | CYP2C9 | 12296989 Closed in the default model.
MAR12333: glucuronidation of 1-hydroxy ibuprofen | UDP-glucuronate + 1-hydroxy S-ibuprofen -> UDP + 1-hydroxy S-ibuprofen-glucuronide | endoplasmic reticulum | 2.4.1.17 | UGT2B7 or UGT1A9 or UGT1A3 | 9515184 Closed in the default model.
MAR12882: 1HIBUPGLUitr | 1-hydroxy S-ibuprofen-glucuronide [endoplasmic reticulum] -> 1-hydroxy S-ibuprofen-glucuronide [cytosol] | several | - | - | - Closed in the default model.
MAR12332: release of 1-hydroxy S-ibuprofen-glucuronide into hepatic vein | 1-hydroxy S-ibuprofen-glucuronide [cytosol] -> 1-hydroxy S-ibuprofen-glucuronide [extracellular] | several | - | - | 9515184 Closed in the default model.
MAR12881: 1HIBUP_Sitr | 1-hydroxy S-ibuprofen [endoplasmic reticulum] -> 1-hydroxy S-ibuprofen [cytosol] | several | - | - | - Closed in the default model.
MAR12334: release of 1-hydroxy-ibuprofen into hepatic vein | 1-hydroxy S-ibuprofen [cytosol] -> 1-hydroxy S-ibuprofen [extracellular] | several | - | - | 9515184 Closed in the default model.
MAR12747: oxidation of S-ibuprofen to 2-hydroxy-ibuprofen in heaptocytes | H+ + NADPH + O2 + ibuprofen-S -> H2O + NADP+ + 2-hydroxy-S-ibuprofen | endoplasmic reticulum | 1.14.13.-, 1.14.14.1 | CYP2C9 or CYP2C8 or CYP3A4 or CYP2C19 | 9296349, 12296989, 18787056 Closed in the default model.
MAR12355: glucuronidation of S-2-hydroxy ibuprofen | UDP-glucuronate + 2-hydroxy-S-ibuprofen -> UDP + 2-hydroxy S-ibuprofen-glucuronide | endoplasmic reticulum | 2.4.1.17 | UGT2B7 or UGT1A9 or UGT1A3 | 9515184 Closed in the default model.
MAR12888: 2HIBUPGLUC_Sitr | 2-hydroxy S-ibuprofen-glucuronide [endoplasmic reticulum] -> 2-hydroxy S-ibuprofen-glucuronide [cytosol] | several | - | - | - Closed in the default model.
MAR12353: release of 2-hydroxy S-ibuprofen-glucuronide into hepatic vein | 2-hydroxy S-ibuprofen-glucuronide [cytosol] -> 2-hydroxy S-ibuprofen-glucuronide [extracellular] | several | - | - | 9515184 Closed in the default model.
MAR12887: 2HIBUP_Sitr | 2-hydroxy-S-ibuprofen [endoplasmic reticulum] -> 2-hydroxy-S-ibuprofen [cytosol] | several | - | - | - Closed in the default model.
MAR12356: release of S-2-hydroxy-ibuprofen into hepatic vein | 2-hydroxy-S-ibuprofen [cytosol] -> 2-hydroxy-S-ibuprofen [extracellular] | several | - | - | 9515184 Closed in the default model.
MAR12748: oxidation of S-ibuprofen to 3-hydroxy-ibuprofen in heaptocytes | H+ + NADPH + O2 + ibuprofen-S -> H2O + NADP+ + 3-hydroxy S-ibuprofen | endoplasmic reticulum | 1.14.13.-, 1.14.14.1 | CYP2C9 or CYP2C8 or CYP3A4 or CYP2C19 | 9296349, 18787056 Closed in the default model.
MAR12367: glucuronidation of S-3-hydroxy ibuprofen | UDP-glucuronate + 3-hydroxy S-ibuprofen -> UDP + 3-hydroxy S-ibuprofen-glucuronide | endoplasmic reticulum | 2.4.1.17 | UGT2B7 or UGT1A9 or UGT1A3 | 9515184 Closed in the default model.
MAR12892: 3HIBUPGLUC_Sitr | 3-hydroxy S-ibuprofen-glucuronide [endoplasmic reticulum] -> 3-hydroxy S-ibuprofen-glucuronide [cytosol] | several | - | - | - Closed in the default model.
MAR12365: release of 3-hydroxy S-ibuprofen-glucuronide into hepatic vein | 3-hydroxy S-ibuprofen-glucuronide [cytosol] -> 3-hydroxy S-ibuprofen-glucuronide [extracellular] | several | - | - | 9515184 Closed in the default model.
MAR13022: 3HIBUP_Sitr | 3-hydroxy S-ibuprofen [endoplasmic reticulum] -> 3-hydroxy S-ibuprofen [cytosol] | several | - | - | - Closed in the default model.
MAR12368: release of S-3-hydroxy-ibuprofen into hepatic vein | 3-hydroxy S-ibuprofen [cytosol] -> 3-hydroxy S-ibuprofen [extracellular] | several | - | - | 9515184 Closed in the default model.
MAR12749: oxidation of S-3-hydroxy ibuprofen to S-carboxy ibuprofen | O2 + 3-hydroxy S-ibuprofen -> H+ + H2O + S-carboxy ibuprofen | cytosol | 1.14.13.- | CYP2C9 | 9515184, 12296989, 9296349 Closed in the default model.
MAR12529: release of S-carboxy ibuprofen into hepatic vein | S-carboxy ibuprofen [cytosol] -> S-carboxy ibuprofen [extracellular] | several | - | - | 9515184 Closed in the default model.
MAR12936: CARIBUP_Sitr | S-carboxy ibuprofen [cytosol] -> S-carboxy ibuprofen [endoplasmic reticulum] | several | - | - | - Closed in the default model.
MAR12528: glucuronidation of S-carboxy ibuprofen | UDP-glucuronate + S-carboxy ibuprofen -> UDP + S-carboxy ibuprofen glucuronide | endoplasmic reticulum | 2.4.1.17 | UGT2B7 or UGT1A9 or UGT1A3 | 9515184 Closed in the default model.
MAR12752: passive diffusion of ibuprofen_S | ibuprofen-S [extracellular] -> ibuprofen-S [cytosol] | several | - | - | 20726987 Closed in the default model.
MAR12745: taurine conjugation of S-ibuprofen | taurine + ibuprofen-CoA-S form -> CoA + H+ + taurine conjugate of S-ibuprofen | cytosol | - | - | - Closed in the default model.
MAR12853: release of taurine conjugate of S-ibuprofen into hepatic vein | taurine conjugate of S-ibuprofen [cytosol] -> taurine conjugate of S-ibuprofen [extracellular] | several | - | - | 9515184 Closed in the default model.
MAR12955: IBUP_Ritr | ibuprofen-R [cytosol] -> ibuprofen-R [endoplasmic reticulum] | several | - | - | - Closed in the default model.
MAR12738: oxidation of R-ibuprofen to 2-hydroxy-ibuprofen in heaptocytes | H+ + NADPH + O2 + ibuprofen-R -> H2O + NADP+ + 2-hydroxy-R-ibuprofen | endoplasmic reticulum | 1.14.13.-, 1.14.14.1 | CYP2C9 or CYP2C8 or CYP3A4 or CYP2C19 | 9296349, 18787056 Closed in the default model.
MAR12886: 2HIBUP_Ritr | 2-hydroxy-R-ibuprofen [endoplasmic reticulum] -> 2-hydroxy-R-ibuprofen [cytosol] | several | - | - | - Closed in the default model.
MAR12354: release of R-2-hydroxy-ibuprofen into hepatic vein | 2-hydroxy-R-ibuprofen [cytosol] -> 2-hydroxy-R-ibuprofen [extracellular] | several | - | - | 9515184 Closed in the default model.
MAR12739: oxidation of R-ibuprofen to 3-hydroxy-ibuprofen in heaptocytes | H+ + NADPH + O2 + ibuprofen-R -> H2O + NADP+ + 3-hydroxy R-ibuprofen | endoplasmic reticulum | 1.14.13.-, 1.14.14.1 | CYP2C9 or CYP2C8 or CYP3A4 or CYP2C19 | 9296349, 18787056 Closed in the default model.
MAR12891: 3HIBUP_Ritr | 3-hydroxy R-ibuprofen [endoplasmic reticulum] -> 3-hydroxy R-ibuprofen [cytosol] | several | - | - | - Closed in the default model.
MAR12366: release of R-3-hydroxy-ibuprofen into hepatic vein | 3-hydroxy R-ibuprofen [cytosol] -> 3-hydroxy R-ibuprofen [extracellular] | several | - | - | 9515184 Closed in the default model.
MAR12740: oxidation of R-3-hydroxy ibuprofen to R-carboxy ibuprofen | O2 + 3-hydroxy R-ibuprofen -> H+ + H2O + R-carboxy ibuprofen | cytosol | 1.14.13.- | CYP2C9 | 9515184, 12296989, 9296349 Closed in the default model.
MAR12527: release of R-carboxy ibuprofen into hepatic vein | R-carboxy ibuprofen [cytosol] -> R-carboxy ibuprofen [extracellular] | several | - | - | 9515184 Closed in the default model.
MAR12743: passive diffusion of ibuprofen_R | ibuprofen-R [extracellular] -> ibuprofen-R [cytosol] | several | - | - | 20726987 Closed in the default model.
MAR12755: uptake of Losartan-E3174 into hepatocytes via diffusion | Losartan-E3174/ losartan-M6 [extracellular] -> Losartan-E3174/ losartan-M6 [cytosol] | several | - | - | 16029066 Closed in the default model.
MAR12759: efflux of Losartan-N1-glucuronide into hepatic vein | Losartan-N1-glucuronide [cytosol] -> Losartan-N1-glucuronide [extracellular] | several | - | - | 9918907, 16029066, 9518174, 1352222 Closed in the default model.
MAR12762: efflux of Losartan-M1 into hepatic vein | Losartan-M1 [cytosol] -> Losartan-M1 [extracellular] | several | - | - | 9918907, 16029066, 9518174, 1352222 Closed in the default model.
MAR12764: efflux of Losartan-M2 into hepatic vein | Losartan-M2 [cytosol] -> Losartan-M2 [extracellular] | several | - | - | 9918907, 16029066, 9518174, 1352222 Closed in the default model.
MAR12766: efflux of Losartan-M4 (glucuronide derivative) into hepatic vein | Losartan-M4 (glucuronide derivative) [cytosol] -> Losartan-M4 (glucuronide derivative) [extracellular] | several | - | - | 9918907, 16029066, 9518174, 1352222 Closed in the default model.
MAR12768: efflux of Losartan-M5 into hepatic vein | Losartan-M5 [cytosol] -> Losartan-M5 [extracellular] | several | - | - | 9918907, 16029066, 9518174, 1352222 Closed in the default model.
MAR12769: uptake of Losartan-N2-glucuronide / Losartan-M7 into hepatocytes via diffusion | Losartan-N2-glucuronide / Losartan-M7 [extracellular] -> Losartan-N2-glucuronide / Losartan-M7 [cytosol] | several | - | - | 16029066 Closed in the default model.
MAR12793: efflux of N-desmethyl-rosuvastatin into bile | ATP [cytosol] + H2O [cytosol] + N-desmethyl-rosuvastatin [cytosol] -> ADP [cytosol] + H+ [cytosol] + Pi [cytosol] + N-desmethyl-rosuvastatin [extracellular] | several | - | ABCG2 | - Closed in the default model.
MAR12801: oxidation of nifepine to nitropyridine metabolite in hepatocytes | NADP+ + nifedipine -> H+ + NADPH + Nitropyridine metabolite of nifedipine | cytosol | - | - | 3203042, 12814972, 3609112 Closed in the default model.
MAR12799: exit of nitropyridine metabolite of nifedipine into portal vein | Nitropyridine metabolite of nifedipine [cytosol] -> Nitropyridine metabolite of nifedipine [extracellular] | several | - | - | 3203042 Closed in the default model.
MAR12971: NFDNPYitr | Nitropyridine metabolite of nifedipine [cytosol] -> Nitropyridine metabolite of nifedipine [endoplasmic reticulum] | several | - | - | - Closed in the default model.
MAR12796: demethylation of nitropyridine metabolite of nifedipine in hepatocytes | SAH + Nitropyridine metabolite of nifedipine -> SAM + acid metabolite of nifedipine | endoplasmic reticulum | - | - | 3203042, 12814972, 3609112 Closed in the default model.
MAR12794: oxidation of acid metabolite of nifedipine in hepatocytes | H+ + NADPH + O2 + acid metabolite of nifedipine -> H2O + NADP+ + hydroxy metabolite of nifedipine | endoplasmic reticulum | 1.14.13.-, 1.14.14.1 | CYP3A5 or CYP3A4 | 3203042, 12814972, 3609112 Closed in the default model.
MAR12972: NFDOHitr | hydroxy metabolite of nifedipine [endoplasmic reticulum] -> hydroxy metabolite of nifedipine [cytosol] | several | - | - | - Closed in the default model.
MAR12797: lactonization of hydroxy metabolite of nifedipine in hepatocytes | H+ + hydroxy metabolite of nifedipine -> H2O + lactone form of nifedipine | cytosol | - | - | 3203042, 12814972, 3609112 Closed in the default model.
MAR12798: exit of lactone form of nifedipine into portal vein | lactone form of nifedipine [cytosol] -> lactone form of nifedipine [extracellular] | several | - | - | 3203042 Closed in the default model.
MAR12800: exit of hydroxy metabolite of nifedipine into portal vein | hydroxy metabolite of nifedipine [cytosol] -> hydroxy metabolite of nifedipine [extracellular] | several | - | - | 3203042 Closed in the default model.
MAR12999: NFDACitr | acid metabolite of nifedipine [endoplasmic reticulum] -> acid metabolite of nifedipine [cytosol] | several | - | - | - Closed in the default model.
MAR12795: exit of acid metabolite of nifedipine into portal vein | acid metabolite of nifedipine [cytosol] -> acid metabolite of nifedipine [extracellular] | several | - | - | 3203042 Closed in the default model.
MAR12816: efflux of pitavastatin-M3 into bile | ATP [cytosol] + H2O [cytosol] + pitavastatin-M3 [cytosol] -> ADP [cytosol] + H+ [cytosol] + Pi [cytosol] + pitavastatin-M3 [extracellular] | several | - | ABCG2 | - Closed in the default model.
MAR12831: efflux of rosuvastatin-5S-lactone into bile | ATP [cytosol] + H2O [cytosol] + rosuvastatin-5S-lactone [cytosol] -> ADP [cytosol] + H+ [cytosol] + Pi [cytosol] + rosuvastatin-5S-lactone [extracellular] | several | - | ABCG2 | - Closed in the default model.
MAR12832: conversion of lactone to open acid form of rosuvastatin | 2 H2O + rosuvastatin-5S-lactone -> 2 H+ + rosuvastatin | cytosol | 3.1.1.81 | PON3 | 14693307, 11256847, 22108655, 11950779, 15801541 Closed in the default model.
MAR12828: efflux of rosuvastatin by BCRP from the enterocytes into lumen | ATP [cytosol] + H2O [cytosol] + rosuvastatin [cytosol] -> ADP [cytosol] + H+ [cytosol] + Pi [cytosol] + rosuvastatin [extracellular] | several | - | ABCG2 | - Closed in the default model.
MAR12835: uptake of rosuvastatin by enterocytes | HCO3- [cytosol] + rosuvastatin [extracellular] -> HCO3- [extracellular] + rosuvastatin [cytosol] | several | - | SLCO1A2 or SLCO2B1 | - Closed in the default model.
MAR12378: uptake of 3-hydroxy pravastatin by hepatocytes | HCO3- [cytosol] + 3'-S-hydroxy-pravastatin [extracellular] <-> HCO3- [extracellular] + 3'-S-hydroxy-pravastatin [cytosol] | several | - | SLCO1B1 or SLCO2B1 | 17177112
MAR12826: uptake of pravastatin by enterocytes | HCO3- [cytosol] + pravastatin [extracellular] <-> HCO3- [extracellular] + pravastatin [cytosol] | several | - | SLCO2B1 | 12724351
MAR12382: isomerization of pravastatin to 3-alpha-iso-pravastatin in hepatocytes | pravastatin -> 3-alpha-iso-pravastatin | cytosol | - | - | 9929499, 1680649, 11192473, 9804052 Closed in the default model.
MAR12383: efflux of 3-alpha-iso-pravastatin into bile | ATP [cytosol] + H2O [cytosol] + 3-alpha-iso-pravastatin [cytosol] -> ADP [cytosol] + H+ [cytosol] + Pi [cytosol] + 3-alpha-iso-pravastatin [extracellular] | several | - | ABCC2 or ABCB11 or ABCG2 | 16714062, 17177112 Closed in the default model.
MAR12385: uptake of 3-alpha-iso-pravastatin by hepatocytes | HCO3- [cytosol] + 3-alpha-iso-pravastatin [extracellular] -> HCO3- [extracellular] + 3-alpha-iso-pravastatin [cytosol] | several | - | SLCO1B1 or SLCO2B1 | 17177112 Closed in the default model.
MAR12384: 3-alpha-iso-pravastatin exit into portal blood | 3-alpha-iso-pravastatin [cytosol] -> 3-alpha-iso-pravastatin [extracellular] | several | - | - | 11192473 Closed in the default model.
MAR12430: isomerization of pravastatin to 6-epi-pravastatin in hepatocytes | pravastatin -> 6-epipravastatin | cytosol | - | - | 9929499, 1680649, 11192473, 9804052 Closed in the default model.
MAR12428: efflux of 6-epipravastatin into bile | ATP [cytosol] + H2O [cytosol] + 6-epipravastatin [cytosol] -> ADP [cytosol] + H+ [cytosol] + Pi [cytosol] + 6-epipravastatin [extracellular] | several | - | ABCC2 or ABCB11 or ABCG2 | 16714062, 17177112 Closed in the default model.
MAR12431: uptake of 6-epi-pravastatin by hepatocytes | HCO3- [cytosol] + 6-epipravastatin [extracellular] -> HCO3- [extracellular] + 6-epipravastatin [cytosol] | several | - | SLCO1B1 or SLCO2B1 | 17177112 Closed in the default model.
MAR12429: 6-epi-pravastatin exit into portal blood | 6-epipravastatin [cytosol] -> 6-epipravastatin [extracellular] | several | - | - | 11192473 Closed in the default model.
MAR12821: pravastatin efflux into lumen for excretion into feces | ATP [cytosol] + H2O [cytosol] + pravastatin [cytosol] -> ADP [cytosol] + H+ [cytosol] + Pi [cytosol] + pravastatin [extracellular] | several | - | ABCC2 or ABCG2 | 17177112 Closed in the default model.
MAR12825: uptake of pravastatin by enterocytes via proton coupled mechanism | H+ [extracellular] + pravastatin [extracellular] -> H+ [cytosol] + pravastatin [cytosol] | several | - | - | 11192473, 1680649, 11192473 Closed in the default model.
MAR12827: pravastatin exit into portal blood | pravastatin [cytosol] -> pravastatin [extracellular] | several | - | - | 11192473 Closed in the default model.
MAR12979: PVSitr | pravastatin [cytosol] <-> pravastatin [endoplasmic reticulum] | several | - | - | -
MAR12360: conversion of pravastatin to 3-alpha-5-beta-dihydroxy pravastatin in entercoytes | H+ + 2 NADPH + 2 O2 + pravastatin -> 2 H2O + 2 NADP+ + 3'-alpha,5'beta-dihydroxy-pravastatin / 3'-alpha5'beta6'beta-trihydroxy pravastatin | endoplasmic reticulum | 1.14.13.- | CYP3A4 | 9929499, 1680649, 9804052, 11192473 Closed in the default model.
MAR12889: 35DHPVSitr | 3'-alpha,5'beta-dihydroxy-pravastatin / 3'-alpha5'beta6'beta-trihydroxy pravastatin [endoplasmic reticulum] -> 3'-alpha,5'beta-dihydroxy-pravastatin / 3'-alpha5'beta6'beta-trihydroxy pravastatin [cytosol] | several | - | - | - Closed in the default model.